oleate biosynthesis IV (anaerobic) in an organism or community that the file does not name
Subsystem of L_lactis_3A (DriesClose/Validation-PaRMMoSaHN), a genome-scale metabolic model of an organism or community that the file does not name. It holds 45 reactions and 6 genes.

- H+ + NADH + (2E)-Dodecenoyl-[acp] => NAD + Dodecanoyl-ACP in the cytosol. Dodecanoyl-[acyl-carrier protein]:malonyl-CoA C-acyltransferase(decarboxylating, oxoacyl- and enoyl-reducing) (EC 1.3.1.9), encoded by EABAIN_02770 or EABAIN_03965.
- H+ + Dodecanoyl-ACP + Malonyl-acyl-carrierprotein- => CO2 + 3-oxotetradecanoyl-acp + ACP in the cytosol. dodecanoyl-[acyl-carrier-protein]:malonyl-[acyl-carrier-protein] C-acyltransferase (decarboxylating) (EC 2.3.1.180), encoded by EABAIN_03965 or EABAIN_04180 or EABAIN_04200.
- (R)-3-Hydroxybutanoyl-[acyl-carrier protein] => H2O + But-2-enoyl-[acyl-carrier protein] in the cytosol. (3R)-3-Hydroxybutanoyl-[acyl-carrier-protein] hydro-lyase (EC 4.2.1.59, 4.2.1.58, 4.2.1.60, 4.2.1.61), encoded by EABAIN_02765 or EABAIN_04210.
- H+ + NADH + But-2-enoyl-[acyl-carrier protein] => NAD + Butyryl-ACP in the cytosol. Butyryl-[acyl-carrier protein]:malonyl-CoA C-acyltransferase(decarboxylating, oxoacyl- and enoyl-reducing) (EC 1.3.1.9), encoded by EABAIN_02770 or EABAIN_03965.
- H+ + Butyryl-ACP + Malonyl-acyl-carrierprotein- => CO2 + 3-Oxohexanoyl-[acp] + ACP in the cytosol. butyryl-[acyl-carrier protein]:malonyl-[acyl-carrier-protein] C-acyltransferase (decarboxylating) (EC 2.3.1.180), encoded by EABAIN_03965 or EABAIN_04180 or EABAIN_04200.
- (R)-3-Hydroxyacyl-[acyl-carrier protein] <=> H2O + But-2-enoyl-[acyl-carrier protein] in the cytosol. 3-hydroxyacyl-[acyl-carrier-protein] dehydratase (n-C4:0) (EC 4.2.1.59, 4.2.1.58, 4.2.1.60, 4.2.1.61), encoded by EABAIN_02765 or EABAIN_04210.
- D-3-Hydroxyhexanoyl-[acp] <=> H2O + (2E)-Hexenoyl-[acp] in the cytosol. (3R)-3-Hydroxybutanoyl-[acyl-carrier-protein] hydro-lyase (EC 4.2.1.59, 4.2.1.58, 4.2.1.60, 4.2.1.61), encoded by EABAIN_02765 or EABAIN_03965 or EABAIN_04210.
- H+ + NADH + (2E)-Hexenoyl-[acp] => NAD + Hexanoyl-ACP in the cytosol. Hexanoyl-[acyl-carrier protein]:malonyl-CoA C-acyltransferase(decarboxylating, oxoacyl- and enoyl-reducing) (EC 1.3.1.9), encoded by EABAIN_02770 or EABAIN_03965.
- H+ + Hexanoyl-ACP + Malonyl-acyl-carrierprotein- => CO2 + 3-oxooctanoyl-acp + ACP in the cytosol. hexanoyl-[acyl-carrier protein]:malonyl-[acyl-carrier-protein] C-acyltransferase (decarboxylating) (EC 2.3.1.180), encoded by EABAIN_03965 or EABAIN_04180 or EABAIN_04200.
- R-3-hydroxypalmitoyl-acyl-carrierprotein- <=> H2O + (2E)-Hexadecenoyl-[acp] in the cytosol. (3R)-3-Hydroxypalmitoyl-[acyl-carrier-protein] hydro-lyase (EC 4.2.1.59, 4.2.1.58, 4.2.1.60, 4.2.1.61), encoded by EABAIN_02765 or EABAIN_03965 or EABAIN_04210.
- H+ + NADH + (2E)-Hexadecenoyl-[acp] => NAD + hexadecanoyl-acp in the cytosol. Hexadecanoyl-[acyl-carrier protein]:malonyl-CoA C-acyltransferase(decarboxylating, oxoacyl- and enoyl-reducing) (EC 1.3.1.9), encoded by EABAIN_02770 or EABAIN_03965.
- H+ + NADH + (2E)-Hexadecenoyl-[acp] => NAD + Palmitoyl-ACP in the cytosol. trans hexadecenoyl-[acp] reductase (EC 1.3.1.9), encoded by EABAIN_02770.
- H+ + Malonyl-acyl-carrierprotein- + Palmitoyl-ACP => CO2 + ACP + 3-Oxooctadecanoyl-[acyl-carrier protein] in the cytosol. 3-oxoacyl-[acyl-carrier-protein] synthase (n-C18:0) (EC 2.3.1.179, 2.3.1.41), encoded by EABAIN_04200.
- (R)-3-Hydroxydecanoyl-[acyl-carrier protein] <=> H2O + (2E)-Decenoyl-[acp] in the cytosol. (3R)-3-Hydroxybutanoyl-[acyl-carrier-protein] hydro-lyase (EC 4.2.1.59, 4.2.1.58, 4.2.1.60, 4.2.1.61), encoded by EABAIN_02765 or EABAIN_03965 or EABAIN_04210.
- H+ + NADH + (2E)-Decenoyl-[acp] => NAD + Decanoyl-ACP in the cytosol. Decanoyl-[acyl-carrier protein]:malonyl-CoA C-acyltransferase(decarboxylating, oxoacyl- and enoyl-reducing) (EC 1.3.1.9), encoded by EABAIN_02770 or EABAIN_03965.
- H+ + Decanoyl-ACP + Malonyl-acyl-carrierprotein- => CO2 + 3-oxododecanoyl-acp + ACP in the cytosol. Decanoyl-[acyl-carrier protein]:malonyl-[acyl-carrier-protein] C-acyltransferase (decarboxylating) (EC 2.3.1.180), encoded by EABAIN_03965 or EABAIN_04180 or EABAIN_04200.
- (R)-3-Hydroxyoctanoyl-[acyl-carrier protein] => H2O + (2E)-Octenoyl-[acp] in the cytosol. (3R)-3-Hydroxybutanoyl-[acyl-carrier-protein] hydro-lyase (EC 4.2.1.59, 4.2.1.58, 4.2.1.60, 4.2.1.61), encoded by EABAIN_02765 or EABAIN_03965 or EABAIN_04210.
- H+ + NADH + (2E)-Octenoyl-[acp] => NAD + Octanoyl-ACP in the cytosol. Octanoyl-[acyl-carrier protein]:malonyl-CoA C-acyltransferase(decarboxylating, oxoacyl- and enoyl-reducing) (EC 1.3.1.9), encoded by EABAIN_02770 or EABAIN_03965.
- H+ + Octanoyl-ACP + Malonyl-acyl-carrierprotein- => CO2 + 3-oxodecanoyl-acp + ACP in the cytosol. Octanoyl-[acyl-carrier protein]:malonyl-[acyl-carrier-protein] C-acyltransferase (decarboxylating) (EC 2.3.1.180), encoded by EABAIN_03965 or EABAIN_04180 or EABAIN_04200.
- HMA <=> H2O + (2E)-Tetradecenoyl-[acp] in the cytosol. (3R)-3-Hydroxypalmitoyl-[acyl-carrier-protein] hydro-lyase (EC 4.2.1.59, 4.2.1.58, 4.2.1.60, 4.2.1.61), encoded by EABAIN_02765 or EABAIN_03965 or EABAIN_04210.
- H+ + NADH + (2E)-Tetradecenoyl-[acp] => NAD + Myristoyl-ACP in the cytosol. Tetradecanoyl-[acyl-carrier protein]:malonyl-CoA C-acyltransferase(decarboxylating, oxoacyl- and enoyl-reducing) (EC 1.3.1.9), encoded by EABAIN_02770 or EABAIN_03965.
- H+ + Myristoyl-ACP + Malonyl-acyl-carrierprotein- => CO2 + 3-oxohexadecanoyl-acp + ACP in the cytosol. Tetradecanoyl-[acyl-carrier protein]:malonyl-[acyl-carrier-protein] C-acyltransferase (decarboxylating) (EC 2.3.1.180), encoded by EABAIN_03965 or EABAIN_04180 or EABAIN_04200.
- H+ + NADH + trans-2,3-Dehydroacyl-[acyl-carrier protein] => NAD + Acyl-[acyl-carrier protein] in the cytosol. acyl-[acyl-carrier-protein]:NAD+ oxidoreductase (EC 1.3.1.9), encoded by EABAIN_02770.
- R-3-hydroxypalmitoyl-acyl-carrierprotein- <=> H2O + 2-Hexadecenoyl-[acyl-carrier protein] in the cytosol. (3R)-3-Hydroxypalmitoyl-[acyl-carrier protein] hydro-lyase (EC 4.2.1.59, 4.2.1.58, 4.2.1.60, 4.2.1.61), encoded by EABAIN_02765 or EABAIN_04210.
- H+ + NADH + (2E)-Octadecenoyl-[acp] => NAD + Stearoyl-[acyl-carrier protein] in the cytosol. rxn07579 (EC 1.3.1.9), encoded by EABAIN_02770.
- (R)-3-hydroxy-cis-dodec-5-enoyl-[acyl-carrier protein] => H2O + trans-3-cis-5-dodecenoyl-[acyl-carrier protein] in the cytosol. 3-hydroxyacyl-[acyl-carrier-protein] dehydratase (n-C12:1) (EC 4.2.1.59, 4.2.1.58, 4.2.1.60, 4.2.1.61), encoded by EABAIN_02765 or EABAIN_04210.
- H+ + NADH + trans-3-cis-5-dodecenoyl-[acyl-carrier protein] <=> NAD + cis-dodec-5-enoyl-[acyl-carrier protein] in the cytosol. enoyl-[acyl-carrier-protein] reductase (NADH) (n-C12:1) (EC 1.3.1.9), encoded by EABAIN_02770.
- H+ + Malonyl-acyl-carrierprotein- + cis-dodec-5-enoyl-[acyl-carrier protein] => CO2 + ACP + 3-oxo-cis-myristol-7-eoyl-[acyl-carrier protein] in the cytosol. 3-oxoacyl-[acyl-carrier-protein] synthase (n-C14:1) (EC 2.3.1.179, 2.3.1.41), encoded by EABAIN_04200.
- (R)-3-hydroxy-cis-myristol-7-eoyl-[acyl-carrier protein] => H2O + trans-3-cis-7-myristoleoyl-[acyl-carrier protein] in the cytosol. 3-hydroxyacyl-[acyl-carrier-protein] dehydratase (n-C14:1) (EC 4.2.1.59, 4.2.1.58, 4.2.1.60, 4.2.1.61), encoded by EABAIN_02765 or EABAIN_04210.
- H+ + NADH + trans-3-cis-7-myristoleoyl-[acyl-carrier protein] <=> NAD + Tetradecenoyl-ACP in the cytosol. enoyl-[acyl-carrier-protein] reductase (NADH) (n-C14:1) (EC 1.3.1.9), encoded by EABAIN_02770.
- H+ + Malonyl-acyl-carrierprotein- + Tetradecenoyl-ACP => CO2 + ACP + 3-oxo-cis-palm-9-eoyl-[acyl-carrier protein] in the cytosol. 3-oxoacyl-[acyl-carrier-protein] synthase (n-C16:1) (EC 2.3.1.179, 2.3.1.41), encoded by EABAIN_04200.
- (R)-3-hydroxy-cis-palm-9-eoyl-[acyl-carrier protein] => H2O + trans-3-cis-9-palmitoleoyl-[acyl-carrier protein] in the cytosol. 3-hydroxyacyl-[acyl-carrier-protein] dehydratase (n-C16:1) (EC 4.2.1.59, 4.2.1.58, 4.2.1.60, 4.2.1.61), encoded by EABAIN_02765 or EABAIN_04210.
- H+ + NADH + trans-3-cis-9-palmitoleoyl-[acyl-carrier protein] <=> NAD + Hexadecenoyl-ACP in the cytosol. enoyl-[acyl-carrier-protein] reductase (NADH) (n-C16:1) (EC 1.3.1.9), encoded by EABAIN_02770.
- H+ + Malonyl-acyl-carrierprotein- + Hexadecenoyl-ACP => CO2 + ACP + 3-oxo-cis-vacc-11-enoyl-[acyl-carrier protein] in the cytosol. 3-oxoacyl-[acyl-carrier-protein] synthase (n-C18:1) (EC 2.3.1.179, 2.3.1.41), encoded by EABAIN_04200.
- R-3-Hydroxyoctadecanoyl-acyl-carrierprotein- => H2O + trans-octadec-2-enoyl-[acyl-carrier protein] in the cytosol. 3-hydroxyacyl-[acyl-carrier-protein] dehydratase (n-C18:0) (EC 4.2.1.59, 4.2.1.58, 4.2.1.60, 4.2.1.61), encoded by EABAIN_02765 or EABAIN_04210.
- (R)-3-hydroxy-cis-vacc-11-enoyl-[acyl-carrier protein] => H2O + trans-3-cis-11-vacceoyl-[acyl-carrier protein] in the cytosol. 3-hydroxyacyl-[acyl-carrier-protein] dehydratase (n-C18:1) (EC 4.2.1.59, 4.2.1.58, 4.2.1.60, 4.2.1.61), encoded by EABAIN_02765 or EABAIN_04210.
- H+ + NADH + trans-3-cis-11-vacceoyl-[acyl-carrier protein] <=> NAD + Octadecenoyl-ACP in the cytosol. enoyl-[acyl-carrier-protein] reductase (NADH) (n-C18:1) (EC 1.3.1.9), encoded by EABAIN_02770.
- H+ + Malonyl-acyl-carrierprotein- + cis-dec-3-enoyl-[acyl-carrier protein] => CO2 + ACP + 3-oxo-cis-dodec-5-enoyl-[acyl-carrier protein] in the cytosol. 3-oxoacyl-[acyl-carrier-protein] synthase (n-C12:1) (EC 2.3.1.179, 2.3.1.41), encoded by EABAIN_04200.
- 12 H+ + 8 NADPH + 4 Malonyl-acyl-carrierprotein- + Iso-C6:0 ACP => 4 H2O + 4 CO2 + 8 NADP + 4 ACP + Iso-C14:0 ACP in the cytosol. b-ketoacyl synthetase (Iso-C14:0) (EC 2.3.1.179, 2.3.1.41), encoded by EABAIN_04200.
- 12 H+ + 8 NADPH + 4 Malonyl-acyl-carrierprotein- + Iso-C7:0 ACP => 4 H2O + 4 CO2 + 8 NADP + 4 ACP + iso-C15:0 ACP in the cytosol. b-ketoacyl synthetase (Iso-C15:0) (EC 2.3.1.179, 2.3.1.41), encoded by EABAIN_04200.
- 15 H+ + 10 NADPH + 5 Malonyl-acyl-carrierprotein- + Fatty Acid (n-C5:0 ACP) => 5 H2O + 5 CO2 + 10 NADP + 5 ACP + pentadecanoyl-ACP (n-C15:0ACP) in the cytosol. b-ketoacyl synthetase (C15:0) (EC 2.3.1.179, 2.3.1.41), encoded by EABAIN_04200.
- 15 H+ + 10 NADPH + 5 Malonyl-acyl-carrierprotein- + Iso-C6:0 ACP => 5 H2O + 5 CO2 + 10 NADP + 5 ACP + Iso-C16:0 ACP in the cytosol. b-ketoacyl synthetase (Iso-C16:0) (EC 2.3.1.179, 2.3.1.41), encoded by EABAIN_04200.
- 18 H+ + 12 NADPH + 6 Malonyl-acyl-carrierprotein- + Fatty Acid (n-C5:0 ACP) => 6 H2O + 6 CO2 + 12 NADP + 6 ACP + heptadecanoyl-ACP (n-C17:0ACP) in the cytosol. b-ketoacyl synthetase (C17:0) (EC 2.3.1.179, 2.3.1.41), encoded by EABAIN_04200.
- H+ + Malonyl-acyl-carrierprotein- => CO2 + Acetyl-ACP in the cytosol. MALONYL-ACPDECARBOX-RXN (EC 2.3.1.179, 2.3.1.41), encoded by EABAIN_04200.
- H+ + Malonyl-acyl-carrierprotein- + Acetyl-ACP => CO2 + Acetoacetyl-ACP + ACP in the cytosol. Acyl-[acyl-carrier-protein]:malonyl-[acyl-carrier-protein] C-acyltransferase (decarboxylating) (EC 2.3.1.180), encoded by EABAIN_03965 or EABAIN_04180 or EABAIN_04200.

Genes: EABAIN_02770, EABAIN_03965, EABAIN_02765, EABAIN_04210, EABAIN_04180, EABAIN_04200